Path2Models BMID000000140941: Folate biosynthesis
Organism: Clostridium tetani (strain Massachusetts / E88)
9 reactions and 5 genes.
The model assigns no subsystems; reactions are grouped by the KEGG pathway of their KEGG reaction, so a group may be only a fragment of its pathway. Arrows are two-way because the pipeline did not curate directions.

1. 7,8-dihydropteroate:L-glutamate ligase (ADP-forming), EC 6.3.2.12, 6.3.2.17
   H(+) + dihydrofolate(2-) + ADP + phosphate ⇌ ATP + L-glutamate + 7,8-dihydropteroate  (intracellular)
   Genes: CTC_RS11820 [CTC02301] or MetaCyc_GJAM_2114_MONOMER
   KEGG R02237

2. 2-amino-4-hydroxy-6-hydroxymethyl-7,8-dihydropteridine-diphosphate:4-aminobenzoate 2-amino-4-hydroxydihydropteridine-6-methenyltransferase, EC 2.5.1.15
   2-Amino-4-hydroxy-6-hydroxymethyl-7,8-dihydropteridine diphosphate + 4-aminobenzoate ⇌ diphosphate(3-) + 7,8-dihydropteroate  (intracellular)
   KEGG R03067

3. Tetrahydrofolyl-[Glu](n):L-glutamate gamma-ligase (ADP-forming), EC 6.3.2.17
   Tetrahydrofolyl-[Glu](n) + ATP + L-glutamate ⇌ Tetrahydrofolyl-[Glu](n) + ADP + phosphate  (intracellular)
   Genes: CTC_RS11820 [CTC02301]
   KEGG R04241

4. Tetrahydrofolate:L-glutamate gamma-ligase (ADP-forming), EC 6.3.2.17
   ATP + (6S)-5,6,7,8-tetrahydrofolate + L-glutamate ⇌ a tetrahydrofolate-glutamate + ADP + phosphate  (intracellular)
   Genes: CTC_RS11820 [CTC02301]
   KEGG R00942

5. chorismate:L-glutamine aminotransferase, EC 2.6.1.85
   chorismate(2-) + L-glutamine zwitterion ⇌ 4-amino-4-deoxychorismate(1-) + L-glutamate  (intracellular)
   KEGG R01716

6. 4-amino-4-deoxychorismate pyruvate-lyase, EC 4.1.3.38
   H(+) + pyruvate + 4-aminobenzoate ⇌ 4-amino-4-deoxychorismate(1-)  (intracellular)
   Genes: MetaCyc_GJAM_972_MONOMER
   KEGG R05553

7. 2-Amino-4-hydroxy-6-(erythro-1,2,3-trihydroxypropyl) dihydropteridine triphosphate phosphohydrolase (alkaline optimum), EC 3.1.3.1
   3 H2O + 7,8-dihydroneopterin 3'-triphosphate(4-) ⇌ 2 H(+) + 3 phosphate + 7,8-dihydroneopterin  (intracellular)
   Genes: CTC_RS03280 [CTC00659]
   KEGG R04620

8. 5,6,7,8-tetrahydrofolate:NADP+ oxidoreductase, EC 1.5.1.3
   H(+) + dihydrofolate(2-) + NADPH ⇌ NADP(+) + (6S)-5,6,7,8-tetrahydrofolate  (intracellular)
   Genes: MetaCyc_GJAM_1410_MONOMER
   KEGG R00939

9. 7-aminomethyl-7-carbaguanine:NADP+ oxidoreductase, EC 1.7.1.13
   3 H(+) + 7-cyano-7-deazaguanine + 2 NADPH ⇌ 7-ammoniomethyl-7-deazaguanine + 2 NADP(+)  (intracellular)
   KEGG R07605